One subsystem of Treg_SpecificModel_matlab (HelikarLab/COMO), a genome-scale metabolic model of Homo sapiens: 98 reactions and 2 genes.

reaction | equation | compartment | EC | gene rule | PMID
5-glutamyl-10FTHF transport, lysosomal | 10-Formyltetrahydrofolate-[Glu](5) [cytoplasm] → 10-Formyltetrahydrofolate-[Glu](5) [lysosome] | several | - | - | -
6-glutamyl-10FTHF transport, lysosomal | 10-Formyltetrahydrofolate-[Glu](6) [cytoplasm] → 10-Formyltetrahydrofolate-[Glu](6) [lysosome] | several | - | - | -
7-glutamyl-10FTHF transport, lysosomal | 10-Formyltetrahydrofolate-[Glu](7) [cytoplasm] → 10-Formyltetrahydrofolate-[Glu](7) [lysosome] | several | - | - | -
10-Formyltetrahydrofolate lysosomal transport via diffusion | 10-Formyltetrahydrofolate [cytoplasm] ⇌ 10-Formyltetrahydrofolate [lysosome] | several | - | - | -
5-glutamyl-DHF transport, lysosomal | Pentaglutamyl Folate (Dhf) [cytoplasm] → Pentaglutamyl Folate (Dhf) [lysosome] | several | - | - | -
5-glutamyl-THF transport, lysosomal | Pentaglutamyl Folate (Thf) [cytoplasm] → Pentaglutamyl Folate (Thf) [lysosome] | several | - | - | -
6-glutamyl-DHF transport, lysosomal | Hexaglutamyl Folate (Dhf) [cytoplasm] → Hexaglutamyl Folate (Dhf) [lysosome] | several | - | - | -
6-glutamyl-THF transport, lysosomal | Hexaglutamyl Folate (Thf) [cytoplasm] → Hexaglutamyl Folate (Thf) [lysosome] | several | - | - | -
7-glutamyl-DHF transport, lysosomal | Heptaglutamyl Folate (Dhf) [cytoplasm] → Heptaglutamyl Folate (Dhf) [lysosome] | several | - | - | -
7-glutamyl-THF transport, lysosomal | Heptaglutamyl Folate (Thf) [cytoplasm] → Heptaglutamyl Folate (Thf) [lysosome] | several | - | - | -
4-aminobutyrate reversible transport in via proton symport (lysosome) | 4-Aminobutanoate [lysosome] + H+ [lysosome] ⇌ 4-Aminobutanoate [cytoplasm] + H+ [cytoplasm] | several | - | SLC36A1 | -
Acgagbside hs intracellular transport | Alpha-GalNac-Globoside [cytoplasm] ⇌ Alpha-GalNac-Globoside [lysosome] | several | - | - | -
N-acetyl-galactosamine lysosomal efflux | N-Acetyl-D-Galactosamine [lysosome] → N-Acetyl-D-Galactosamine [cytoplasm] | several | - | - | -
N-acetyl-glucosamine lysosomal efflux | N-Acetyl-D-Glucosamine [lysosome] → N-Acetyl-D-Glucosamine [cytoplasm] | several | - | - | -
Acgbgbside hs intracellular transport | Beta-GalNac-Globoside [cytoplasm] ⇌ Beta-GalNac-Globoside [lysosome] | several | - | - | -
N-acetylneuraminate transport into lysososme | N-Acetylneuraminate [cytoplasm] + H+ [cytoplasm] ⇌ N-Acetylneuraminate [lysosome] + H+ [lysosome] | several | - | SLC17A5 | 2768261, 10581036, 2768266
Choline phosphate intracellular transport | Choline Phosphate [cytoplasm] ⇌ Choline Phosphate [lysosome] | several | - | - | -
CoA transport in lysosome via diffusion | CoA [cytoplasm] ⇌ CoA [lysosome] | several | - | - | -
Intracellular Transport of Cervonic Acid, C22:6 N-3 | Cervonic Acid, C22:6 N-3 [lysosome] ⇌ Cervonic Acid, C22:6 N-3 [cytoplasm] | several | - | - | -
Chondroitin sulfate A transport, extracellular to lysosome | Chondroitin Sulfate A (GalNac4S-Glca) Proteoglycan [extracellular] → Chondroitin Sulfate A (GalNac4S-Glca) Proteoglycan [lysosome] | several | - | - | -
Chondroitin sulfate B transport, extracellular to lysosome | Chondroitin Sulfate B / Dermatan Sulfate (Idoa2S-GalNac4S) Proteoglycan [extracellular] → Chondroitin Sulfate B / Dermatan Sulfate (Idoa2S-GalNac4S) Proteoglycan [lysosome] | several | - | - | -
Chondroitin sulfate C transport, extracellular to lysosome | Chondroitin Sulfate C (GalNac6S-Glca) Proteoglycan [extracellular] → Chondroitin Sulfate C (GalNac6S-Glca) Proteoglycan [lysosome] | several | - | - | -
Chondroitin sulfate D transport, extracellular to lysosome | Chondroitin Sulfate D (GlcNac6S-Glca2S) Proteoglycan [extracellular] → Chondroitin Sulfate D (GlcNac6S-Glca2S) Proteoglycan [lysosome] | several | - | - | -
Chondroitin sulfate E transport, extracellular to lysosome | Chondroitin Sulfate E (GalNac4,6Dis-Glca) Proteoglycan [extracellular] → Chondroitin Sulfate E (GalNac4,6Dis-Glca) Proteoglycan [lysosome] | several | - | - | -
Dihydrofolate reversible lysosomal transport | 7,8-Dihydrofolate [cytoplasm] ⇌ 7,8-Dihydrofolate [lysosome] | several | - | - | -
Digalside hs intracellular transport | Digalactosylceramide [cytoplasm] ⇌ Digalactosylceramide [lysosome] | several | - | - | -
Dephospho-CoA transport from lysosome via diffusion | Dephospho Coenzyme A [lysosome] ⇌ Dephospho Coenzyme A [cytoplasm] | several | - | - | -
Formaldehyde transport via diffusion (lysosomall) | Formaldehyde [lysosome] ⇌ Formaldehyde [cytoplasm] | several | - | - | -
L-fucose efflux from lysosome | L-Fucose [lysosome] → L-Fucose [cytoplasm] | several | - | - | -
Galgluside hs intracellular transport | Galactosyl Glucosyl Ceramide [cytoplasm] ⇌ Galactosyl Glucosyl Ceramide [lysosome] | several | - | - | -
Galactocerebroside intracellular transport | D-Galactosyl-N-Acylsphingosine [cytoplasm] ⇌ D-Galactosyl-N-Acylsphingosine [lysosome] | several | - | - | -
Galactose efflux from lysosome | D-Galactose [lysosome] → D-Galactose [cytoplasm] | several | - | - | -
Globoside intracellular transport | Globoside [cytoplasm] ⇌ Globoside [lysosome] | several | - | - | -
Transport of Gd1B | Gd1B [cytoplasm] ⇌ Gd1B [lysosome] | several | - | - | -
Transport of Gd3, Lysosomal | Gd3 [lysosome] → Gd3 [cytoplasm] | several | - | - | -
Glucose efflux from lysosome | D-Glucose [lysosome] → D-Glucose [cytoplasm] | several | - | - | -
Glucuronate transport into lysososme | D-Glucuronate [cytoplasm] + H+ [cytoplasm] ⇌ D-Glucuronate [lysosome] + H+ [lysosome] | several | - | SLC17A5 | 2768261, 10581036, 2768266
Glutamate transport, lysosomal | L-Glutamate [lysosome] → L-Glutamate [cytoplasm] | several | - | - | -
Hydrogen peroxide lysosomal transport via diffusion | Hydrogen Peroxide [cytoplasm] ⇌ Hydrogen Peroxide [lysosome] | several | - | - | -
H2O transport, lysosomal | H2O [cytoplasm] ⇌ H2O [lysosome] | several | - | - | -
Hyaluronan transport, extracellular to lysosome | Hyaluronan [extracellular] → Hyaluronan [lysosome] | several | - | - | -
HMR 0769 | D-Glucosyl-N-Acylsphingosine [cytoplasm] ⇌ D-Glucosyl-N-Acylsphingosine [lysosome] | several | - | - | -
HMR 0831 | Ganglioside Gm1 [cytoplasm] ⇌ Ganglioside Gm1 [lysosome] | several | - | - | -
HMR 0913 | Psychosine [cytoplasm] ⇌ Psychosine [lysosome] | several | - | - | -
HMR 2087 | 4-Hydroxyestradiol [cytoplasm] ⇌ 4-Hydroxyestradiol [lysosome] | several | - | - | -
HMR 2090 | 17Beta-Estradiol-3,4-Semiquinone [cytoplasm] ⇌ 17Beta-Estradiol-3,4-Semiquinone [lysosome] | several | - | - | -
HMR 3597 | Cholesterol Ester [lysosome] → Cholesterol Ester [endoplasmic_reticulum] | several | - | - | -
HMR 7199 | Protein-Linked Serine Residue (Glycosaminoglycan Attachment Site) [cytoplasm] ⇌ Protein-Linked Serine Residue (Glycosaminoglycan Attachment Site) [lysosome] | several | - | - | -
HMR 7198 | Protein-Linked Serine Residue (Glycosaminoglycan Attachment Site) [lysosome] ⇌ Protein-Linked Serine Residue (Glycosaminoglycan Attachment Site) [endoplasmic_reticulum] | several | - | - | -
HMR 7711 | AMP [cytoplasm] ⇌ AMP [lysosome] | several | - | - | -
HMR 7715 | Uridine-5'-Monophosphate [cytoplasm] ⇌ Uridine-5'-Monophosphate [lysosome] | several | - | - | -
HMR 7720 | Cytidine 5'-Monophosphate [cytoplasm] ⇌ Cytidine 5'-Monophosphate [lysosome] | several | - | - | -
HMR 7724 | Deoxythymidine-5'-Phosphate [cytoplasm] ⇌ Deoxythymidine-5'-Phosphate [lysosome] | several | - | - | -
HMR 7727 | Guanosine-5'-Monophosphate [cytoplasm] ⇌ Guanosine-5'-Monophosphate [lysosome] | several | - | - | -
HMR 8588 | Maltose [cytoplasm] ⇌ Maltose [lysosome] | several | - | - | -
HMR 8590 | Maltotriose [cytoplasm] ⇌ Maltotriose [lysosome] | several | - | - | -
Heparan sulfate transport, extracellular to lysosome | Heparan Sulfate Proteoglycan [extracellular] → Heparan Sulfate Proteoglycan [lysosome] | several | - | - | -
Iduronate transport into lysososme | H+ [cytoplasm] + L-Iduronate [cytoplasm] ⇌ H+ [lysosome] + L-Iduronate [lysosome] | several | - | SLC17A5 | 2768261, 10581036, 2768266
Keratan sulfate II (core 2) transport, extracellular to lysosome | Keratan Sulfate Ii (Core 2-Linked) [extracellular] → Keratan Sulfate Ii (Core 2-Linked) [lysosome] | several | - | - | -
Keratan sulfate II (core 4) transport, extracellular to lysosome | Keratan Sulfate Ii (Core 4-Linked) [extracellular] → Keratan Sulfate Ii (Core 4-Linked) [lysosome] | several | - | - | -
Keratan sulfate I transport, extracellular to lysosome | Keratan Sulfate I [extracellular] → Keratan Sulfate I [lysosome] | several | - | - | -
Mannose efflux from lysosome | D-Mannose [lysosome] → D-Mannose [cytoplasm] | several | - | - | -
Methanol transporter, lysosome | Methanol [cytoplasm] ⇌ Methanol [lysosome] | several | - | - | -
N2m2nmasn transport, extracellular to lysosome | N-Acetyl-Beta-D-Glucosaminyl-1,2-Alpha-D-Mannosyl-1,3-(N-Acetyl-Beta-D-Glucosaminyl-1,2-Alpha-D-Mannosyl-1,6)-(N-Acetyl-Beta-D-Glucosaminyl-1,4)-Beta-D-Mannosyl-1,4-N-Acetyl-Beta-D-Glucosaminyl-R [extracellular] → N-Acetyl-Beta-D-Glucosaminyl-1,2-Alpha-D-Mannosyl-1,3-(N-Acetyl-Beta-D-Glucosaminyl-1,2-Alpha-D-Mannosyl-1,6)-(N-Acetyl-Beta-D-Glucosaminyl-1,4)-Beta-D-Mannosyl-1,4-N-Acetyl-Beta-D-Glucosaminyl-R [lysosome] | several | - | - | -
NO2te | H+ [extracellular] + Nitrite [extracellular] ⇌ H+ [cytoplasm] + Nitrite [cytoplasm] | several | - | - | -
Transport reaction | Arachidonate [lysosome] ⇌ Arachidonate [cytoplasm] | several | - | - | -
Transport reaction | Hexadecanoate (N-C16:0) [lysosome] ⇌ Hexadecanoate (N-C16:0) [cytoplasm] | several | - | - | -
Vesicular transport | Linoleate [lysosome] → Linoleate [endoplasmic_reticulum] | several | - | - | -
Vesicular transport | Linoleate [lysosome] ⇌ Linoleate [cytoplasm] | several | - | - | -
Vesicular transport | Cholesterol [lysosome] → Cholesterol [cytoplasm] | several | - | - | -
Facilitated diffusion | Orthophosphate [lysosome] → Orthophosphate [cytoplasm] | several | - | - | -
Vesicular transport | Gamma-Linolenate [cytoplasm] → Gamma-Linolenate [lysosome] | several | - | - | -
Vesicular transport | Gamma-Linolenate [lysosome] → Gamma-Linolenate [endoplasmic_reticulum] | several | - | - | -
Vesicular transport | Octadecenoate (N-C18:1) [lysosome] → Octadecenoate (N-C18:1) [endoplasmic_reticulum] | several | - | - | -
Vesicular transport | Octadecenoate (N-C18:1) [lysosome] ⇌ Octadecenoate (N-C18:1) [cytoplasm] | several | - | - | -
Vesicular transport | Hexadecenoate (N-C16:1) [cytoplasm] → Hexadecenoate (N-C16:1) [lysosome] | several | - | - | -
Vesicular transport | Alpha-Linolenate [cytoplasm] → Alpha-Linolenate [lysosome] | several | - | - | -
Vesicular transport | Alpha-Linolenate [lysosome] → Alpha-Linolenate [endoplasmic_reticulum] | several | - | - | -
Vesicular transport | Dihomo-Gamma-Linolenate [cytoplasm] → Dihomo-Gamma-Linolenate [lysosome] | several | - | - | -
Vesicular transport | Dihomo-Gamma-Linolenate [lysosome] → Dihomo-Gamma-Linolenate [endoplasmic_reticulum] | several | - | - | -
Fatty acid intracellular transport | R Total [cytoplasm] ⇌ R Total [lysosome] | several | - | - | -
S2l2fn2m2masn transport, extracellular to lysosome | Pa6 [extracellular] → Pa6 [lysosome] | several | - | - | -
S2l2n2m2masn transport, extracellular to lysosome | De-Fuc Form Of Pa6 [extracellular] → De-Fuc Form Of Pa6 [lysosome] | several | - | - | -
Sgalside hs intracellular transport | Sulfatide Galactocerebroside [cytoplasm] ⇌ Sulfatide Galactocerebroside [lysosome] | several | - | - | -
Sulfate transport (lysosome) | Sulfate [lysosome] ⇌ Sulfate [cytoplasm] | several | - | - | -
Sphingosine intracellular transport | Sphingosine [cytoplasm] ⇌ Sphingosine [lysosome] | several | - | - | -
Sphingomyelin intracellular transport | Sphingomyelin [cytoplasm] ⇌ Sphingomyelin [lysosome] | several | - | - | -
HMR 5249 | Sphingomyelin [lysosome] → Sphingomyelin [endoplasmic_reticulum] | several | - | - | -
Trihexosyl Ceramide Transport, Lysosomal | Trihexosyl Ceramide [cytoplasm] → Trihexosyl Ceramide [lysosome] | several | - | - | -
5,6,7,8-Tetrahydrofolate transport, diffusion, lysosomal | 5,6,7,8-Tetrahydrofolate [cytoplasm] ⇌ 5,6,7,8-Tetrahydrofolate [lysosome] | several | - | - | -
Intracellular Transport of Timnodonic Acid | Timnodonic Acid C20:5, N-3 [lysosome] ⇌ Timnodonic Acid C20:5, N-3 [cytoplasm] | several | - | - | -
Udpacgal intracellular transport | Uridine-5'-Diphosphate-N-Acetyl-D-Galactosamine [cytoplasm] ⇌ Uridine-5'-Diphosphate-N-Acetyl-D-Galactosamine [lysosome] | several | - | - | -
Udp intracellular transport | Uridine Diphosphate [cytoplasm] ⇌ Uridine Diphosphate [lysosome] | several | - | - | -
Intracellular Transport of 1-Linoleoyl-Cholesterol, Cholesterol-Ester (18:2, Delta 9, 12) | 1-Linoleoyl-Cholesterol, Cholesterol-Ester (18:2, Delta 9, 12) [cytoplasm] ⇌ 1-Linoleoyl-Cholesterol, Cholesterol-Ester (18:2, Delta 9, 12) [lysosome] | several | - | - | -
Intracellular Transport of 1-Gamma-Linolenoyl-Cholesterol, Cholesterol-Ester (18:3, Delta 6, 9, 12) | 1-Gamma-Linolenoyl-Cholesterol, Cholesterol-Ester (18:3, Delta 6, 9, 12) [cytoplasm] ⇌ 1-Gamma-Linolenoyl-Cholesterol, Cholesterol-Ester (18:3, Delta 6, 9, 12) [lysosome] | several | - | - | -
Intracellular Transport of 1-Timnodnoyl-Cholesterol, Cholesterol-Ester (20:5, Delta 5, 8, 11, 14, 17) | 1-Timnodnoyl-Cholesterol, Cholesterol-Ester (20:5, Delta 5,8,11,14,17) [cytoplasm] ⇌ 1-Timnodnoyl-Cholesterol, Cholesterol-Ester (20:5, Delta 5,8,11,14,17) [lysosome] | several | - | - | -
Intracellular Transport of Cholesteryl Docosahexanoate, Cholesterol-Ester (22:6, Delta 4, 7, 10, 13, 16, 19) | Cholesteryl Docosahexanoate, Cholesterol-Ester (22:6, Delta 4,7,10,13,16,19) [cytoplasm] ⇌ Cholesteryl Docosahexanoate, Cholesterol-Ester (22:6, Delta 4,7,10,13,16,19) [lysosome] | several | - | - | -
Xylose efflux from lysosome | Aldehydo-D-Xylose [lysosome] → Aldehydo-D-Xylose [cytoplasm] | several | - | - | -

Subsystem: Transport, lysosomal